A KEGG organism pathway
Organism: Chlamydia psittaci C19/98 (Prokaryotes > Bacteria > Chlamydiota > Chlamydia)
Genes are placed on KEGG's reference pathway by orthology. The organism may not use every step.

Interactions and regulation (reference wiring, genes placed by orthology):
* D-Glucose 6-phosphate is linked to uhpC (relation type not given).
* Acetoacetate is linked to CPS0C_0182 [atoS] (relation type not given).
* CPS0C_0182 [atoS] activates CPS0C_0180 [atoC] by phosphorylation.

Genes:
* CPS0C_0850: serine protease [K04771; EC 3.4.21.107]
* CPS0C_0477: RNA polymerase sigma factor [K02405]
* dnaA (CPS0C_0405): chromosomal replication initiator protein [K02313]
* CPS0C_0521: chromosomal replication initiator protein [K02313]
* uhpC (CPS0C_0087): DNA polymerase III subunit alpha [K07783]
* CPS0C_0182: putative 2-component regulatory system-sensor histidine kinase [K07710; EC 2.7.13.3]
* CPS0C_0180: putative sigma-54 dependent response regulator [K07714]
* rpoN (CPS0C_1064): RNA polymerase sigma-54 factor [K03092]
* CPS0C_0538: Crp/Fnr family transcriptional regulator [K10914]
* CPS0C_0728: putative cytochrome D ubiquinol oxidase, subunit I [K00425; EC 7.1.1.7]
* cydB (CPS0C_0727): cytochrome d ubiquinol oxidase subunit II [K00426; EC 7.1.1.7]

This pathway is Two-component system - Chlamydia psittaci C19/98.
KEGG pathway chc02020
Class: Environmental Information Processing > Signal transduction
